seed:Fermentations/ Mixed acid/Pyruvate to Ethanol and Formate in Pseudomonas putida KT2440
Subsystem of Pseudomonas putida KT2440 merged with RP_model_1_4 (brsynth/rptools), a genome-scale metabolic model of Pseudomonas putida KT2440. It holds 5 reactions and 4 genes.

1. R3E60B554, EC 2.7.2.1, 2.7.2.15
   acetate + ATP ⇌ acetyl phosphate + ADP  (cytoplasm)
   Rhea 11352, 11353; KEGG R00315; MetaNetX MNXR95269

2. REA1C9317, EC 2.3.1.8
   CoA + acetyl phosphate ⇌ acetyl-CoA + phosphate  (cytoplasm)
   Genes: PTA_PSEPK
   Rhea 19521, 19522; KEGG R00230; MetaNetX MNXR103319

3. R60B0BE3, EC 1.2.1.10
   CoA + acetaldehyde + NAD(+) ⇌ H(+) + NADH + acetyl-CoA  (cytoplasm)
   Genes: pWW0_093
   Rhea 23288, 23289; KEGG R00228; MetaNetX MNXR95210

4. R7440BED0, EC 1.1.1.1, 1.1.1.71
   H(+) + NADH + acetaldehyde → ethanol + NAD(+)  (cytoplasm)
   Genes: Q88G86_PSEPK
   Rhea 25290, 25291; KEGG R00754; MetaNetX MNXR95725

5. RE9BEE912, EC 4.1.1.31
   CO2 + H2O + phosphoenolpyruvate → H(+) + oxaloacetate + phosphate  (cytoplasm)
   Genes: CAPP_PSEPK
   Rhea 23072, 23073; KEGG R00345; MetaNetX MNXR103096